arsenic detoxification (mammals) in an organism or community that the file does not name
Subsystem of bin.2 (chinnyy/Gapseq_sponge_MAGs), a genome-scale metabolic model of an organism or community that the file does not name. It holds 11 reactions and 2 genes.

reaction | equation | compartment | EC | gene rule | PMID
Adenosine:phosphate alpha-D-ribosyltransferase | Phosphate + Adenosine <=> Adenine + Ribose 1-phosphate | cytosol | 2.4.2.1 | contig_16_1722479_1721841 | -
Deoxyadenosine:orthophosphate ribosyltransferase | Phosphate + Deoxyadenosine <=> Adenine + deoxyribose-1-phosphate | cytosol | 2.4.2.1 | contig_16_1722479_1721841 | -
Deoxyguanosine:orthophosphate ribosyltransferase | Phosphate + Deoxyguanosine <=> Guanine + deoxyribose-1-phosphate | cytosol | 2.4.2.1 | contig_16_1722479_1721841 or contig_16_439492_440583 | -
guanosine:phosphate alpha-D-ribosyltransferase | Phosphate + Guanosine <=> Ribose 1-phosphate + Guanine | cytosol | 2.4.2.1 | contig_16_1722479_1721841 | -
inosine:phosphate alpha-D-ribosyltransferase | Phosphate + Inosine <=> Ribose 1-phosphate + HYXN | cytosol | 2.4.2.1 | contig_16_1722479_1721841 | -
Deoxyinosine:orthophosphate ribosyltransferase | Phosphate + Deoxyinosine <=> HYXN + deoxyribose-1-phosphate | cytosol | 2.4.2.1 | contig_16_1722479_1721841 or contig_16_439492_440583 | -
deoxyuridine:orthophosphate 2-deoxy-D-ribosyltransferase | Phosphate + Deoxyuridine <=> Uracil + deoxyribose-1-phosphate | cytosol | 2.4.2.1 | contig_16_1722479_1721841 or contig_16_439492_440583 | -
purine-nucleoside:phosphate ribosyltransferase | Phosphate + Nebularine <=> Ribose 1-phosphate + Purine | cytosol | 2.4.2.1 | contig_16_1722479_1721841 | -
N-Ribosylnicotinamide:orthophosphate ribosyltransferase | Phosphate + N-Ribosylnicotinamide => H+ + Ribose 1-phosphate + Nicotinamide | cytosol | 2.4.2.1 | contig_16_1722479_1721841 | -
Nicotinate D-ribonucleoside:orthophosphate ribosyltransferase | Phosphate + Nicotinate D-ribonucleoside => H+ + Ribose 1-phosphate + Niacin | cytosol | 2.4.2.1 | contig_16_1722479_1721841 | -
Xanthosine:orthophosphate ribosyltransferase | Phosphate + Xanthosine => Ribose 1-phosphate + XAN | cytosol | 2.4.2.1 | contig_16_1722479_1721841 | -